One subsystem of bin_9_metaspades (gzampieri/coco_paper), a genome-scale metabolic model of an organism or community that the file does not name: 5 reactions and 3 genes.
The model file names no subsystems; reactions are grouped by the subsystem or pathway that their identifiers have in BiGG, VMH, KEGG or MetaCyc, so a group may be only a fragment of its pathway.

1. Glutaminase, EC 6.3.5.5
   L-Glutamine + H2O => L-Glutamate + Ammonium  (cytosol)
   Genes: bin_9_metaspades__35_8

2. Glutamate dehydrogenase  NAD, EC 1.4.1.4
   L-Glutamate + H2O + NAD+ => 2-Oxoglutarate + H+ + NADH + Ammonium  (cytosol)
   Genes: bin_9_metaspades__68_7

3. Glutamate dehydrogenase (NADP), EC 1.4.1.4
   L-Glutamate + H2O + NADP+ <=> 2-Oxoglutarate + H+ + NADPH + Ammonium  (cytosol)
   Genes: bin_9_metaspades__68_7

4. Glutamate synthase  NADH2, EC 1.4.1.14
   2-Oxoglutarate + L-Glutamine + H+ + NADH => 2 L-Glutamate + NAD+  (cytosol)
   Genes: bin_9_metaspades__1_84

5. Glutamate synthase (NADPH), EC 1.4.1.13
   2-Oxoglutarate + L-Glutamine + H+ + NADPH => 2 L-Glutamate + NADP+  (cytosol)
   Genes: bin_9_metaspades__1_84

Genes: bin_9_metaspades__68_7, bin_9_metaspades__35_8, bin_9_metaspades__1_84

Subsystem: Glutamate metabolism